One subsystem of L_lactis_310 (DriesClose/Validation-PaRMMoSaHN), a genome-scale metabolic model of an organism or community that the file does not name: 3 reactions and 5 genes.

- H+ + Pyruvate + Glyceraldehyde3-phosphate → CO2 + 1-deoxy-D-xylulose5-phosphate in the cytosol. 1-Deoxy-D-xylulose-5-phosphate pyruvate-lyase (carboxylating) (EC 2.2.1.7, 4.1.3.37), encoded by MAHDIM_08040 or MAHDIM_09425.
- L-Cysteine + a [ThiI sulfur-carrier protein]-L-cysteine → L-Alanine + a ThiI persulfide in the cytosol. RXN-9787 (EC 2.8.1.7), encoded by MAHDIM_02960 or MAHDIM_10165 or MAHDIM_10810.
- 2 Reducedferredoxin + a ThiI persulfide + Adenylated-ThiS-Proteins → AMP + 2 Oxidizedferredoxin + a [ThiI sulfur-carrier protein]-L-cysteine + C-terminal Gly-NH-CH(2)-C(O)SH residue in the cytosol. RXN-9788 (EC 2.8.1.7), encoded by MAHDIM_02960 or MAHDIM_10165 or MAHDIM_10810.

Genes: MAHDIM_08040, MAHDIM_09425, MAHDIM_02960, MAHDIM_10165, MAHDIM_10810

Subsystem: thiazole component of thiamine diphosphate biosynthesis I